Bacterial secretion system - Burkholderia mallei FMH 23344
KEGG pathway bmaf03070
Organism: Burkholderia mallei FMH 23344 (Prokaryotes > Bacteria > Betaproteobacteria > Burkholderia)
Genes are placed on KEGG's reference pathway by orthology. The organism may not use every step.
Class: Environmental Information Processing > Membrane transport

Genes:
  DM51_2441: outer membrane efflux family protein [K12340]
  DM51_4679: outer membrane efflux family protein [K12340]
  eprI (DM51_3253): type III secretion apparatus needle protein [K03221]
  DM51_3304: type III secretion outer membrane pore, YscC/HrcC family [K03219]
  DM51_3335: secretory of YscJ/FliF family protein [K03222]
  epaP (DM51_3329): type III secretion apparatus protein, YscR/HrcR family [K03226]
  DM51_3328: type III secretion , HrpO family protein [K03227]
  epaR (DM51_3340): type III secretion apparatus protein SpaR/YscT/HrcT [K03228]
  DM51_3332: type III secretion , YscU/HrpY family protein [K03229]
  invA (DM51_3248): invasion protein invA [K03230]
  DM51_3331: type III secretion , HrcV family protein [K03230]
  DM51_3338: type III secretion apparatus H+-transporting two-sector ATPase [K03224; EC 7.4.2.8]
  epaO (DM51_3243): type III secretion apparatus protein, YscQ/HrcQ family [K03225]
  epaO (DM51_3330): type III secretion apparatus protein, YscQ/HrcQ family [K03225]
  DM51_3337: type III secretion apparatus protein, HrpE/YscL family [K03223]
  gspD (DM51_2412): type II secretion system protein D [K02453]
  DM51_2409: type IV pilus biogenesis family protein [K02452]
  gspF (DM51_2410): type II secretion system protein F [K02455]
  gspG (DM51_2408): type II secretion system protein G [K02456]
  gspH (DM51_2407): type II secretion system protein H [K02457]
  gspI (DM51_2406): type II secretion system protein I [K02458]
  DM51_2405: putative general secretion pathway protein J [K02459]
  DM51_2404: type II secretion system (T2SS), K family protein [K02460]
  gspL (DM51_2403): type II secretion system protein L [K02461]
  DM51_2402: type II secretion system (T2SS), M family protein [K02462]
  gspE (DM51_2411): type II secretion system protein E [K02454; EC 7.4.2.8]
  DM51_3309: type II/IV secretion system family protein [K02454; EC 7.4.2.8]
  secD (DM51_2025): export membrane protein SecD [K03072]
  secF (DM51_2024): export membrane protein SecF [K03074]
  secE (DM51_2281): preprotein translocase, SecE subunit [K03073]
  secG (DM51_1509): preprotein translocase, SecG subunit [K03075]
  secY (DM51_2246): preprotein translocase, SecY subunit [K03076]
  yajC (DM51_2026): preprotein translocase, YajC subunit [K03210]
  yidC (DM51_2987): membrane protein insertase, YidC/Oxa1 family [K03217]
  secA (DM51_2177): preprotein translocase, SecA subunit [K03070; EC 7.4.2.8]
  ftsY (DM51_2724): signal recognition particle-docking protein FtsY [K03110]
  secB (DM51_2799): protein-export chaperone SecB [K03071]
  ffh (DM51_2149): signal recognition particle protein [K03106; EC 3.6.5.4]
  tatA (DM51_2334): twin arginine-targeting translocase, TatA/E family protein [K03116]
  tatB (DM51_2333): twin arginine-targeting protein translocase TatB [K03117]
  tatC (DM51_2332): twin arginine-targeting protein translocase TatC [K03118]
  DM51_3589: Rhs element Vgr family protein [K11904]
  DM51_4927: Rhs element Vgr family protein [K11904]
  DM51_4133: Rhs element Vgr family protein [K11904]
  DM51_4168: Rhs element Vgr family protein [K11904]
  DM51_4169: Rhs element Vgr family protein [K11904]
  DM51_4437: Rhs element Vgr family protein [K11904]
  DM51_3600: type VI secretion system effector, Hcp1 family protein [K11903]
  DM51_4163: hypothetical protein [K11903]
  DM51_4442: type VI secretion system effector, Hcp1 family protein [K11903]
  DM51_3601: type VI secretion lipofamily protein [K11906]
  DM51_4174: type VI secretion lipofamily protein [K11906]
  DM51_4117: type VI secretion lipofamily protein [K11906]
  DM51_2444: intracellular multiplication and macrophage-killing family protein [K11891]
  DM51_3604: intracellular multiplication and macrophage-killing family protein [K11891]
  DM51_4120: intracellular multiplication and macrophage-killing family protein [K11891]
  DM51_4178: intracellular multiplication and macrophage-killing family protein [K11891]
  DM51_4429: hypothetical protein [K11891]
  DM51_3603: type VI secretion system peptidoglycan-associated domain protein [K11892]
  DM51_4119: type VI secretion system peptidoglycan-associated domain protein [K11892]
  DM51_4177: type IV/VI secretion system , DotU family domain protein [K11892]
  DM51_4430: type IV/VI secretion system , DotU family domain protein [K11892]
  clpV (DM51_2448): type VI secretion ATPase, ClpV1 family [K11907]
  clpV (DM51_3597): type VI secretion ATPase, ClpV1 family [K11907]
  clpV (DM51_4132): type VI secretion ATPase, ClpV1 family [K11907]
  clpV (DM51_4167): type VI secretion ATPase, ClpV1 family [K11907]
  clpV (DM51_4438): type VI secretion ATPase, ClpV1 family [K11907]
